Alternate Carbon Metabolism in Prevotella bergensis DSM 17361
Subsystem of EMBL GEMs Prevotella bergensis DSM 17361, a genome-scale metabolic model of Prevotella bergensis DSM 17361. It holds 63 reactions and 54 genes.
The model file names no subsystems; reactions are grouped by the subsystem or pathway that their identifiers have in BiGG, VMH, KEGG or MetaCyc, so a group may be only a fragment of its pathway.

reaction | equation | compartment | EC | gene rule | PMID
12PPDt: S-Propane-1,2-diol facilitated transport | (S)-Propane-1,2-diol [extracellular space] ⇌ (S)-Propane-1,2-diol [cytosol] | several | - | - | -
5DGLCNR: 5-dehydro-D-gluconate reductase | 5-Dehydro-D-gluconate + H+ + NADPH ⇌ D-Gluconate + NADP+ | cytosol | 1.1.1.69 | WP_007174694.1 | -
A5PISO: Arabinose-5-phosphate isomerase | D-Ribulose 5-phosphate ⇌ D-Arabinose 5-phosphate | cytosol | 5.3.1.13 | WP_007174280.1 | -
AAMYL: Alpha-amylase | 1,4-alpha-D-glucan → Maltohexaose | cytosol | - | WP_007173882.1 | -
MLTG4: Maltodextrin glucosidase (maltohexaose) | H2O + Maltohexaose → D-Glucose + Maltopentaose | cytosol | 3.2.1.20 | WP_007174875.1 | -
XYLI2: Xylose isomerase | D-Glucose ⇌ D-Fructose | cytosol | 5.3.1.5 | WP_007173223.1 | -
HEX7: Hexokinase (D-fructose:ATP) | ATP + D-Fructose → ADP + D-Fructose 6-phosphate + H+ | cytosol | 2.7.1.4 | WP_007173392.1 | -
MAN6PI: Mannose-6-phosphate isomerase | D-Mannose 6-phosphate ⇌ D-Fructose 6-phosphate | cytosol | 5.3.1.8 | WP_007173807.1 or WP_007174421.1 or WP_007174713.1 | -
MLTG3: Maltodextrin glucosidase (maltopentaose) | H2O + Maltopentaose → D-Glucose + Maltotetraose | cytosol | 3.2.1.74 | WP_007174875.1 | -
MLTG2: Maltodextrin glucosidase (maltotetraose) | H2O + Maltotetraose → D-Glucose + Maltotriose | cytosol | - | WP_007174875.1 | -
MLTG1: Maltodextrin glucosidase (maltotriose) | H2O + Maltotriose → D-Glucose + Maltose | cytosol | 3.2.1.20 | WP_007174875.1 | -
ALTRH: Altronate hydrolase | D-Altronate → 2-Dehydro-3-deoxy-D-gluconate + H2O | cytosol | 4.2.1.7 | WP_007172719.1 | -
DDGLK: 2-dehydro-3-deoxygluconokinase | 2-Dehydro-3-deoxy-D-gluconate + ATP → 2-Dehydro-3-deoxy-D-gluconate 6-phosphate + ADP + H+ | cytosol | 2.7.1.45 | WP_007172717.1 or WP_007174827.1 | -
ARABDI: L-fucose isomerase | D Arabinose ⇌ D-Ribulose | cytosol | 5.3.1.3 | WP_007174653.1 | -
ARAI: L-arabinose isomerase | L-Arabinose ⇌ L-Ribulose | cytosol | 5.3.1.4 | WP_007172905.1 | -
RBK_L1: L-ribulokinase (L-ribulose) | ATP + L-Ribulose → ADP + H+ + L-Ribulose 5-phosphate | cytosol | 2.7.1.16 | WP_007172904.1 | -
RBP4E: L-ribulose-phosphate 4-epimerase | L-Ribulose 5-phosphate ⇌ D-Xylulose 5-phosphate | cytosol | 5.1.3.4 | WP_044123204.1 | -
CDGUNPD: 3,5-cyclic-nucleotide phosphodiesterase | H2O + Cyclic diguanosine monophosphate → H+ + 5-Phosphoguanylyl(3->5)guanosine | cytosol | - | WP_004347513.1 or WP_007174922.1 | -
DHEDAA: 2,4-dihydroxyhept-2-ene-1,7-dioic acid aldolase | 2,4-Dihydroxyhept-2-enedioate → Pyruvate + Succinic semialdehyde | cytosol | 4.1.2.52 | - | -
DRBK: Deoxyribokinase | ATP + Deoxyribose → 2-Deoxy-D-ribose 5-phosphate + ADP + H+ | cytosol | 2.7.1.15 | WP_007174827.1 | -
DRPA: Deoxyribose-phosphate aldolase | 2-Deoxy-D-ribose 5-phosphate → Acetaldehyde + Glyceraldehyde 3-phosphate | cytosol | 4.1.2.4 | WP_007174621.1 | -
TGBPA: Tagatose-bisphosphate aldolase | D-Tagatose 1,6-biphosphate ⇌ Dihydroxyacetone phosphate + Glyceraldehyde 3-phosphate | cytosol | 4.1.2.40 | - | -
G3PD2: Glycerol-3-phosphate dehydrogenase (NADP) | Glycerol 3-phosphate + NADP+ ⇌ Dihydroxyacetone phosphate + H+ + NADPH | cytosol | 1.1.1.94 | WP_007173712.1 | -
RMPA: Rhamnulose-1-phosphate aldolase | L-Rhamnulose 1-phosphate ⇌ Dihydroxyacetone phosphate + L-Lactaldehyde | cytosol | 4.1.2.19 | WP_007173661.1 | -
LCADi: Lactaldehyde dehydrogenase | H2O + L-Lactaldehyde + NAD+ → 2 H+ + L-Lactate + NADH | cytosol | 1.2.1.22 | - | -
DTARTD: D(-)-tartrate dehydratase | D-tartrate → H2O + Oxaloacetate | cytosol | 4.2.1.81 | WP_007174267.1 | -
FAO4: Fatty acid oxidation (Butanoyl-CoA ) | Butanoyl-CoA + FAD + H2O + NAD+ → Acetoacetyl-CoA + FADH2 + H+ + NADH | cytosol | - | - | -
FFSD: Beta-fructofuranosidase | H2O + Sucrose 6-phosphate → D-Fructose + D-Glucose 6-phosphate | cytosol | 3.2.1.26 | - | -
PGMT: Phosphoglucomutase | D-Glucose 1-phosphate ⇌ D-Glucose 6-phosphate | cytosol | 5.4.2.5 | WP_007173710.1 or WP_007174568.1 | -
G6PDA: Glucosamine-6-phosphate deaminase | D-Glucosamine 6-phosphate + H2O → D-Fructose 6-phosphate + Ammonium | cytosol | 3.5.99.6 | WP_007174381.1 or WP_044123375.1 | -
GALS3: A-galactosidase (melibiose) | H2O + Melibiose → D-Galactose + D-Glucose | cytosol | 3.2.1.22 | WP_007174875.1 | -
GALKr: Galactokinase | ATP + D-Galactose ⇌ ADP + Alpha-D-Galactose 1-phosphate + H+ | cytosol | 2.7.1.6 | WP_007173806.1 or WP_044123621.1 | -
GLTPD: Galactitol-1-phosphate dehydrogenase | Galactitol 1-phosphate + NAD+ ⇌ H+ + NADH + D-Tagatose 6-phosphate | cytosol | 1.1.1.251, 1.1.1. | - | -
PFK_2: Phosphofructokinase | ATP + D-Tagatose 6-phosphate → ADP + H+ + D-Tagatose 1,6-biphosphate | cytosol | 2.7.1.56 | WP_007173003.1 | -
GUI1: Glucuronate isomerase (D-glucuronate) | D-Glucuronate ⇌ D-Fructuronate | cytosol | 5.3.1.12 | WP_007174130.1 | -
MANAO: Mannonate oxidoreductase | D-Mannonate + NAD+ ⇌ D-Fructuronate + H+ + NADH | cytosol | 1.1.1.57 | WP_007173383.1 | -
GUI2: Glucuronate isomerase (D-galacturonate) | D-Galacturonate ⇌ D-Tagaturonate | cytosol | 5.3.1.12 | WP_007174130.1 | -
TAGURr: Tagaturonate reductase | D-Altronate + NAD+ ⇌ H+ + NADH + D-Tagaturonate | cytosol | 1.1.1.58 | WP_007175370.1 | -
HPYRRx: Hydroxypyruvate reductase (NADH) | H+ + Hydroxypyruvate + NADH → (R)-Glycerate + NAD+ | cytosol | 1.1.1.81 | WP_007172741.1 or WP_007173996.1 | -
IDOND: L-idonate 5-dehydrogenase | 5-Dehydro-D-gluconate + H+ + NADH ⇌ L-Idonate + NAD+ | cytosol | 1.1.1.366 | - | -
INOSR: Ketoinositol reductase | Myo-Inositol + NADP+ ⇌ H+ + NADPH + 2-Inosose | cytosol | - | - | -
LACZ: B-galactosidase | H2O + Lactose → D-Galactose + D-Glucose | cytosol | 3.2.1.23 | WP_007173698.1 or WP_007173992.1 or WP_007174684.1 or WP_044123212.1 | -
LACZpp: B-galactosidase | H2O + Lactose → D-Galactose + D-Glucose | periplasm | 3.2.1.23 | WP_007173698.1 | -
LYXI: Lyxose isomerase | L-Lyxose → L-Xylulose | cytosol | 5.3.1.- | WP_007173633.1 | -
XYLK2: L-xylulokinase | ATP + L-Xylulose → ADP + H+ + L-Xylulose 5-phosphate | cytosol | 2.7.1.53 | - | -
X5PL3E: L-xylulose 5-phosphate 3-epimerase | L-Xylulose 5-phosphate → L-Ribulose 5-phosphate | cytosol | 5.1.3.22 | WP_044123204.1 | -
MMCD: Methylmalonyl-CoA decarboxylase | H+ + (S)-Methylmalonyl-CoA → CO2 + Propanoyl-CoA | cytosol | 4.1.1.9 | - | -
POR3b: Pyruvate synthase | 2-Oxobutanoate + CoA + Ferredoxin (oxidized form 4:2) ⇌ CO2 + H+ + Propanoyl-CoA + Ferredoxin (reduced form 4:2) | cytosol | - | WP_007173777.1 and WP_007173779.1 and WP_007173780.1 and WP_044123306.1 | -
VOR1b: 4-methyl-2-oxopentaoate dehydrogenase (ferredoxin) | 4-Methyl-2-oxopentanoate + CoA + Ferredoxin (oxidized form 4:2) ⇌ CO2 + H+ + Isovaleryl-CoA + Ferredoxin (reduced form 4:2) | cytosol | - | WP_007173777.1 and WP_007173779.1 and WP_007173780.1 and WP_044123306.1 | -
VOR2b: 3-methyl-2-oxobutanoate dehydrogenase (ferredoxin) | 3-Methyl-2-oxobutanoate + CoA + Ferredoxin (oxidized form 4:2) ⇌ CO2 + H+ + Isobutyryl-CoA + Ferredoxin (reduced form 4:2) | cytosol | - | WP_007173777.1 and WP_007173779.1 and WP_007173780.1 and WP_044123306.1 | -
VOR3b: 3-methyl-2-oxopentanoate dehydrogenase (ferredoxin) | (S)-3-Methyl-2-oxopentanoate + CoA + Ferredoxin (oxidized form 4:2) ⇌ CO2 + H+ + 2-Methylbutanoyl-CoA + Ferredoxin (reduced form 4:2) | cytosol | - | WP_007173777.1 and WP_007173779.1 and WP_007173780.1 and WP_044123306.1 | -
PTA2: Phosphate acetyltransferase | Phosphate + Propanoyl-CoA → CoA + Propanoyl phosphate | cytosol | 2.3.1.8 | WP_007175097.1 | -
PPAKr: Propionate kinase | ADP + Propanoyl phosphate ⇌ ATP + Propionate (n-C3:0) | cytosol | 2.7.2.15 | WP_007175098.1 | -
MNNH: D-mannonate hydrolyase | D-Mannonate → 2-Dehydro-3-deoxy-D-gluconate + H2O | cytosol | 4.2.1.8 | WP_007174152.1 | -
PACCOAL: Phenylacetate-CoA ligase | ATP + CoA + Phenylacetic acid → AMP + Phenylacetyl-CoA + Diphosphate | cytosol | 6.2.1.30 | - | -
PMANM: Phosphomannomutase | D-Mannose 1-phosphate ⇌ D-Mannose 6-phosphate | cytosol | 5.4.2.8 | WP_007173807.1 or WP_007173988.1 or WP_007175264.1 | -
RBK: Ribokinase | ATP + D-Ribose → ADP + H+ + Alpha-D-Ribose 5-phosphate | cytosol | 2.7.1.15 | WP_007174827.1 | -
RMI: L-rhamnose isomerase | L-Rhamnose ⇌ L-Rhamnulose | cytosol | 5.3.1.14 | WP_007173633.1 | -
RMK: Rhamnulokinase | ATP + L-Rhamnulose → ADP + H+ + L-Rhamnulose 1-phosphate | cytosol | 2.7.1.5 | WP_007173632.1 | -
TRE6PH: Trehalose-6-phosphate hydrolase | H2O + Alpha,alpha'-Trehalose 6-phosphate → D-Glucose 6-phosphate + D-Glucose | cytosol | 3.2.1.93 | WP_007174005.1 | -
UDPG4E: UDPglucose 4-epimerase | UDPglucose ⇌ UDPgalactose | cytosol | 5.1.3.2 | WP_007173054.1 or WP_007173808.1 or WP_007174710.1 | -
XYLI1: Xylose isomerase | D-Xylose ⇌ D-Xylulose | cytosol | 5.3.1.5 | WP_007173223.1 | -
XYLK: Xylulokinase | ATP + D-Xylulose → ADP + H+ + D-Xylulose 5-phosphate | cytosol | 2.7.1.17 | WP_007173224.1 | -

Genes: WP_007174694.1, WP_007174280.1, WP_007173882.1, WP_007172719.1, WP_007174653.1, WP_007172905.1, WP_004347513.1, WP_007174922.1, WP_007172717.1, WP_007174827.1, WP_007174621.1, WP_007174267.1, WP_007173712.1, WP_007174381.1, WP_044123375.1, WP_007173806.1, WP_044123621.1, WP_007174875.1, WP_007174130.1, WP_007173392.1, WP_007172741.1, WP_007173996.1, WP_007173698.1, WP_007173992.1, WP_007174684.1, WP_044123212.1, WP_007173633.1, WP_007173807.1, WP_007174421.1, WP_007174713.1, WP_007173383.1, WP_007174152.1, WP_007173003.1, WP_007173710.1, WP_007174568.1, WP_007173988.1, WP_007175264.1, WP_007173777.1, WP_007173779.1, WP_007173780.1, WP_044123306.1, WP_007175098.1, WP_007175097.1, WP_007172904.1, WP_044123204.1, WP_007173632.1, WP_007173661.1, WP_007175370.1, WP_007174005.1, WP_007173054.1, WP_007173808.1, WP_007174710.1, WP_007173223.1, WP_007173224.1